Fatty acid biosynthesis in Apilactobacillus kunkeei
Subsystem of Lactobacillus kunkeei strain LAni (Tjmoutinho/Lactobacillus), a genome-scale metabolic model of Apilactobacillus kunkeei. It holds 18 reactions and 4 genes.
The model file names no subsystems; reactions are grouped by the subsystem or pathway that their identifiers have in BiGG, VMH, KEGG or MetaCyc, so a group may be only a fragment of its pathway.

1. Dodecanoyl-[acyl-carrier protein]:malonyl-CoA C-acyltransferase(decarboxylating, oxoacyl- and enoyl-reducing) (rxn05324_c), EC 1.3.1.9, 2.3.1.86
   NADH + 2 H+ + (2E)-Dodecenoyl-[acp] → NAD + Dodecanoyl-ACP  (cytosol)
   Genes: 148814_._11_._peg_._1101

2. dodecanoyl-[acyl-carrier-protein]:malonyl-[acyl-carrier-protein] C-acyltransferase (decarboxylating) (rxn05345_c), EC 2.3.1.179, 2.3.1.180, 2.3.1.41
   Dodecanoyl-ACP + Malonyl-acyl-carrierprotein- → CO2 + 3-oxotetradecanoyl-acp + ACP  (cytosol)
   Genes: 148814_._11_._peg_._1098 and 148814_._11_._peg_._1110

3. [Acyl-carrier-protein] acetyltransferase (rxn05458_c)
   CoA + H+ + hexadecanoyl-acp ⇌ Palmitoyl-CoA + ACP  (cytosol)
   Genes: 148814_._11_._peg_._1108

4. Malonyl-CoA:[acyl-carrier-protein] S-malonyltransferase (rxn05465_c), EC 2.3.1.39, 2.3.1.85, 2.3.1.86
   H+ + Malonyl-CoA + ACP ⇌ CoA + Malonyl-acyl-carrierprotein-  (cytosol)
   Genes: 148814_._11_._peg_._1108

5. butyryl-[acyl-carrier protein]:malonyl-[acyl-carrier-protein] C-acyltransferase (decarboxylating) (rxn05346_c), EC 2.3.1.179, 2.3.1.180, 2.3.1.41
   Butyryl-ACP + Malonyl-acyl-carrierprotein- → CO2 + 3-Oxohexanoyl-[acp] + ACP  (cytosol)
   Genes: 148814_._11_._peg_._1098 and 148814_._11_._peg_._1110

6. acetyl-CoA:[acyl-carrier-protein] S-acetyltransferase (rxn05349_c), EC 2.3.1.179, 2.3.1.180, 2.3.1.38
   Acetyl-CoA + ACP ⇌ CoA + Acetyl-ACP  (cytosol)
   Genes: 148814_._11_._peg_._1098 and 148814_._11_._peg_._1110

7. Acyl-[acyl-carrier-protein]:malonyl-[acyl-carrier-protein] C-acyltransferase (decarboxylating) (rxn05347_c), EC 2.3.1.179, 2.3.1.180, 2.3.1.41
   Malonyl-acyl-carrierprotein- + Acetyl-ACP → CO2 + Acetoacetyl-ACP + ACP  (cytosol)
   Genes: 148814_._11_._peg_._1098 and 148814_._11_._peg_._1110

8. hexanoyl-[acyl-carrier protein]:malonyl-[acyl-carrier-protein] C-acyltransferase (decarboxylating) (rxn05350_c), EC 2.3.1.179, 2.3.1.180, 2.3.1.41
   H+ + Hexanoyl-ACP + Malonyl-acyl-carrierprotein- → CO2 + 3-oxooctanoyl-acp + ACP  (cytosol)
   Genes: 148814_._11_._peg_._1098 and 148814_._11_._peg_._1110

9. Decanoyl-[acyl-carrier protein]:malonyl-[acyl-carrier-protein] C-acyltransferase (decarboxylating) (rxn05348_c), EC 2.3.1.179, 2.3.1.180, 2.3.1.41
   Decanoyl-ACP + Malonyl-acyl-carrierprotein- → CO2 + 3-oxododecanoyl-acp + ACP  (cytosol)
   Genes: 148814_._11_._peg_._1098 and 148814_._11_._peg_._1110

10. Tetradecanoyl-[acyl-carrier protein]:malonyl-[acyl-carrier-protein] C-acyltransferase (decarboxylating) (rxn05344_c), EC 2.3.1.179, 2.3.1.180, 2.3.1.41
   Myristoyl-ACP + Malonyl-acyl-carrierprotein- → CO2 + 3-oxohexadecanoyl-acp + ACP  (cytosol)
   Genes: 148814_._11_._peg_._1098 and 148814_._11_._peg_._1110

11. Octanoyl-[acyl-carrier protein]:malonyl-[acyl-carrier-protein] C-acyltransferase (decarboxylating) (rxn05343_c), EC 2.3.1.179, 2.3.1.180, 2.3.1.41
   Octanoyl-ACP + Malonyl-acyl-carrierprotein- → CO2 + 3-oxodecanoyl-acp + ACP  (cytosol)
   Genes: 148814_._11_._peg_._1098 and 148814_._11_._peg_._1110

12. Decanoyl-[acyl-carrier protein]:malonyl-CoA C-acyltransferase(decarboxylating, oxoacyl- and enoyl-reducing) (rxn05327_c), EC 1.3.1.9, 2.3.1.86
   NADH + 2 H+ + (2E)-Decenoyl-[acp] → NAD + Decanoyl-ACP  (cytosol)
   Genes: 148814_._11_._peg_._1101

13. Butyryl-[acyl-carrier protein]:malonyl-CoA C-acyltransferase(decarboxylating, oxoacyl- and enoyl-reducing) (rxn05322_c), EC 1.3.1.9, 2.3.1.86
   NADH + 2 H+ + But-2-enoyl-[acyl-carrier protein] → NAD + Butyryl-ACP  (cytosol)
   Genes: 148814_._11_._peg_._1101

14. rxn07579 (rxn07579_c), EC 1.3.1.-, 1.3.1.9
   NADH + H+ + (2E)-Octadecenoyl-[acp] ⇌ NAD + Stearoyl-[acyl-carrier protein]  (cytosol)
   Genes: 148814_._11_._peg_._1101

15. Octanoyl-[acyl-carrier protein]:malonyl-CoA C-acyltransferase(decarboxylating, oxoacyl- and enoyl-reducing) (rxn05325_c), EC 1.3.1.9, 2.3.1.86
   NADH + H+ + (2E)-Octenoyl-[acp] → NAD + Octanoyl-ACP  (cytosol)
   Genes: 148814_._11_._peg_._1101

16. Hexadecanoyl-[acyl-carrier protein]:malonyl-CoA C-acyltransferase(decarboxylating, oxoacyl- and enoyl-reducing) (rxn05328_c), EC 1.3.1.9, 2.3.1.86
   NADH + H+ + (2E)-Hexadecenoyl-[acp] → NAD + hexadecanoyl-acp  (cytosol)
   Genes: 148814_._11_._peg_._1101

17. Tetradecanoyl-[acyl-carrier protein]:malonyl-CoA C-acyltransferase(decarboxylating, oxoacyl- and enoyl-reducing) (rxn05323_c), EC 1.3.1.9, 2.3.1.86
   NADH + 2 H+ + (2E)-Tetradecenoyl-[acp] → NAD + Myristoyl-ACP  (cytosol)
   Genes: 148814_._11_._peg_._1101

18. Hexanoyl-[acyl-carrier protein]:malonyl-CoA C-acyltransferase(decarboxylating, oxoacyl- and enoyl-reducing) (rxn05326_c), EC 1.3.1.9, 2.3.1.86
   NADH + H+ + (2E)-Hexenoyl-[acp] → NAD + Hexanoyl-ACP  (cytosol)
   Genes: 148814_._11_._peg_._1101